One subsystem of 4F10 (sirno/niche_expansion_data), a genome-scale metabolic model of an organism or community that the file does not name: 3 reactions and 3 genes.
The model file names no subsystems; reactions are grouped by the subsystem or pathway that their identifiers have in BiGG, VMH, KEGG or MetaCyc, so a group may be only a fragment of its pathway.

- Betaine aldehyde + H2O + NAD+ → Glycine betaine + 2 H+ + NADH in the cytosol. Betaine-aldehyde dehydrogenase (EC 1.2.1.8), encoded by SEED_fig_6666666_336700_peg_1885 or SEED_fig_6666666_336700_peg_282 or SEED_fig_6666666_336700_peg_2987.
- Glycine betaine + L-Homocysteine → L-Methionine + N,N-Dimethylglycine in the cytosol. Betaine-homocysteine S-methyltransferase (EC 2.1.1.5), no gene assigned.
- FAD + H2O + N,N-Dimethylglycine ⇌ FADH2 + Formaldehyde + Sarcosine in the cytosol. DMGDH, no gene assigned.

Subsystem: Glycine, serine and threonine metabolism